One subsystem of AGORA2 Enterococcus faecalis TX0411, a genome-scale metabolic model of Enterococcus faecalis TX0411, version 2.01: 20 reactions and 23 genes.

reaction | equation | compartment | EC | gene rule | PMID
ATP:2-deoxy-5-hydroxymethylcytidine-5-diphosphate phosphotransferase | 2-Deoxy-5-hydroxymethylcytidine-5-diphosphate + ATP <-> 2-Deoxy-5-hydroxymethylcytidine-5-triphosphate + ADP | cytosol | - | WP_002381321.1 | -
Cytosine Deaminase | cytosine + Water + proton -> Ammonium + uracil | cytosol | 3.5.4.1 | HMPREF9509_RS08600 or HMPREF9509_RS08705 or HMPREF9509_RS08710 or HMPREF9509_RS08645 | -
Pyrimidine-Nucleoside Phosphorylase (Uracil) | hydrogenphosphate + Uridine <-> alpha-D-Ribose 1-phosphate + uracil | cytosol | 2.4.2.2, 2.4.2.3 | WP_002356165.1 or HMPREF9509_RS13080 | -
pyrimidine nucleoside phosphorylase cytosine | cytosine + alpha-D-Ribose 1-phosphate <-> Cytidine + hydrogenphosphate | cytosol | 2.4.2.2 | HMPREF9509_RS13080 or WP_002356165.1 | -
Cytidine Deaminase | Cytidine + Water + proton -> Ammonium + Uridine | cytosol | 3.5.4.5 | (WP_002368569.1 or WP_002380075.1 or HMPREF9509_RS13090) or HMPREF9509_RS05595 | -
dCMP deaminase irreversible | dCMP + Water + proton -> dUMP + Ammonium | cytosol | - | HMPREF9509_RS07685 | -
5-Nucleotidase (dUMP) | dUMP + Water -> Deoxyuridine + hydrogenphosphate | cytosol | 3.1.3.5, 3.1.3.89 | HMPREF9509_RS19715 or WP_002399507.1 | -
dCTP aminohydrolase (dUMP-forming) | dCTP + 2 Water -> dUMP + Ammonium + Diphosphate | cytosol | - | WP_002380075.1 or WP_002368569.1 or HMPREF9509_RS13090 | -
NAD dependent dihydoorotic acid dehydrogenase | (S)-dihydroorotate + Nicotinamide adenine dinucleotide -> proton + Nicotinamide adenine dinucleotide - reduced + Orotate | cytosol | - | 749506.3.1998_10.peg or 749506.3.1999_11.peg | -
Dihydropyrimidinase (5, 6-Dihydrouracil) | 5,6-dihydrouracil + Water -> N-carbamoyl-beta-alaninate + proton | cytosol | 3.5.2.2 | WP_002406203.1 or HMPREF9509_RS07230 | -
DUTP Diphosphatase | dUTP + Water -> dUMP + proton + Diphosphate | cytosol | 3.6.1.-, 3.6.1.23, 3.6.1.9 | HMPREF9509_RS19625 or (HMPREF9509_RS07725 or WP_002388319.1) | -
5-Methylcytosine aminohydrolase | 5-Methylcytosine + Water + proton -> Ammonium + Thymine | cytosol | 3.5.4.1 | HMPREF9509_RS08645 or HMPREF9509_RS08710 or HMPREF9509_RS08600 or HMPREF9509_RS08705 | -
5, 6-Dihydrothymine:NAD+ Oxidoreductase | proton + Nicotinamide adenine dinucleotide - reduced + Thymine -> 5,6-dihydrothymine + Nicotinamide adenine dinucleotide | cytosol | 1.3.1.1 | WP_002382322.1 or HMPREF9509_RS14860 | -
Dihydropyrimidinase (Dihydrothymine) | 5,6-dihydrothymine + Water -> 3-Ureidoisobutyrate + proton | cytosol | 3.5.2.2 | HMPREF9509_RS07230 or WP_002406203.1 | -
5-Nucleotidase (UMP) | Water + UMP -> hydrogenphosphate + Uridine | cytosol | 3.1.3.5 | WP_002399507.1 or HMPREF9509_RS19715 | -
5-Nucleotidase (dCMP) | dCMP + Water -> Deoxycytidine + hydrogenphosphate | cytosol | 3.1.3.5, 3.1.3.89 | HMPREF9509_RS19715 or WP_002399507.1 | -
Deoxycytidine Deaminase | Deoxycytidine + Water + proton -> Deoxyuridine + Ammonium | cytosol | 3.5.4.5 | (HMPREF9509_RS13090 or WP_002380075.1 or WP_002368569.1) or HMPREF9509_RS05595 | -
5-Nucleotidase (CMP) | CMP + Water -> Cytidine + hydrogenphosphate | cytosol | 3.1.3.5, 3.1.3.91 | WP_002399507.1 or HMPREF9509_RS19715 | -
5-Nucleotidase (dTMP) | dTMP + Water -> hydrogenphosphate + Thymidine | cytosol | 3.1.3.35, 3.1.3.5, 3.1.3.89 | WP_002399507.1 or HMPREF9509_RS19715 | -
5, 6-Dihydrouracil:NAD+ Oxidoreductase | 5,6-dihydrouracil + Nicotinamide adenine dinucleotide -> proton + Nicotinamide adenine dinucleotide - reduced + uracil | cytosol | 1.3.1.1 | HMPREF9509_RS14860 or WP_002382322.1 | -

Genes: WP_002381321.1, HMPREF9509_RS08600, HMPREF9509_RS08705, HMPREF9509_RS08710, HMPREF9509_RS08645, WP_002368569.1, WP_002380075.1, HMPREF9509_RS13090, HMPREF9509_RS05595, HMPREF9509_RS07685, 749506.3.1998_10.peg, 749506.3.1999_11.peg, WP_002406203.1, HMPREF9509_RS07230, HMPREF9509_RS19625, HMPREF9509_RS07725, WP_002388319.1, HMPREF9509_RS19715, WP_002399507.1, HMPREF9509_RS13080, WP_002356165.1, HMPREF9509_RS14860, WP_002382322.1

Subsystem: Pyrimidine catabolism